Pathway: O-Antigen nucleotide sugar biosynthesis - Nostoc sp. ATCC 53789
KEGG pathway nost00541
Organism: Nostoc sp. ATCC 53789 (Prokaryotes > Bacteria > Cyanobacteriota > Nostoc)
The steps and any description are KEGG's general ones. This genome's genes are matched to them by orthology.
Class: Metabolism > Glycan biosynthesis and metabolism

## dTDP-L-Rha biosynthesis, Glc-1P => dTDP-L-Rha (module M00793, complete in this genome)
1. D-Glucose 1-phosphate => dTDP-glucose. dTTP + D-Glucose 1-phosphate <=> Diphosphate + dTDP-glucose (R02328, EC 2.7.7.24). Catalysed by glucose-1-phosphate thymidylyltransferase: GJB62_21750.
2. dTDP-glucose => dTDP-4-oxo-6-deoxy-D-glucose. dTDP-glucose <=> dTDP-4-oxo-6-deoxy-D-glucose + H2O (R06513, EC 4.2.1.46). Catalysed by dTDP-glucose 4,6-dehydratase: rfbB (GJB62_18905).
3. dTDP-4-oxo-6-deoxy-D-glucose <=> dTDP-4-dehydro-beta-L-rhamnose (R06514, EC 5.1.3.13). Catalysed by dTDP-4-dehydrorhamnose 3,5-epimerase: rfbC (GJB62_21755), rfbC (GJB62_27430).
4. dTDP-4-dehydro-beta-L-rhamnose => dTDP-L-rhamnose. dTDP-L-rhamnose + NADP+ <=> dTDP-4-dehydro-beta-L-rhamnose + NADPH + H+ (R02777, EC 1.1.1.133). Catalysed by dTDP-4-dehydrorhamnose reductase: GJB62_17670, rfbD (GJB62_21760).

## GDP-L-Fuc biosynthesis, GDP-Man => GDP-L-Fuc (module M01016, complete in this genome)
1. GDP-mannose => GDP-4-dehydro-6-deoxy-D-mannose. GDP-mannose <=> GDP-4-dehydro-6-deoxy-D-mannose + H2O (R00888, EC 4.2.1.47). Catalysed by GDPmannose 4,6-dehydratase: GJB62_03840.
2. GDP-4-dehydro-6-deoxy-D-mannose => GDP-L-fucose. GDP-L-fucose + NADP+ <=> GDP-4-dehydro-6-deoxy-D-mannose + NADPH + H+ (R05692, EC 1.1.1.271). Catalysed by GDP-L-fucose synthase: GJB62_23210.

## Further reactions
  UDP-glucose => UDP-glucuronate. UDP-glucose + H2O + 2 NAD+ <=> UDP-glucuronate + 2 NADH + 2 H+ (R00286, EC 1.1.1.22). Catalysed by UDPglucose 6-dehydrogenase: GJB62_22380.
  D-Glucose 1-phosphate <=> CDP-glucose. CTP + D-Glucose 1-phosphate <=> Diphosphate + CDP-glucose (R00956, EC 2.7.7.33). Catalysed by glucose-1-phosphate cytidylyltransferase: rfbF (GJB62_27400).
  CDP-3,6-dideoxy-D-glucose <=> CDP-3,6-dideoxy-D-mannose (R04266, EC 5.1.3.10). Catalysed by CDP-paratose 2-epimerase: GJB62_21725, GJB62_21730.
  UDP-N-acetyl-alpha-D-glucosamine <=> UDP-N-acetyl-D-mannosamine (R00420, EC 5.1.3.14). Catalysed by UDP-N-acetylglucosamine 2-epimerase (non-hydrolysing): GJB62_22450.
  D-Mannose 1-phosphate <=> GDP-mannose. GTP + D-Mannose 1-phosphate <=> Diphosphate + GDP-mannose (R00885, EC 2.7.7.13). Catalysed by mannose-1-phosphate guanylyltransferase: GJB62_09480; mannose-1-phosphate guanylyltransferase: GJB62_10680; mannose-1-phosphate guanylyltransferase / phosphomannomutase: GJB62_08870.
  D-Glucose 1-phosphate <=> UDP-glucose. UTP + D-Glucose 1-phosphate <=> Diphosphate + UDP-glucose (R00289, EC 2.7.7.9). Catalysed by UTP--glucose-1-phosphate uridylyltransferase: GJB62_01030.
  N-Acetyl-alpha-D-glucosamine 1-phosphate => UDP-N-acetyl-alpha-D-glucosamine. UTP + N-Acetyl-alpha-D-glucosamine 1-phosphate <=> Diphosphate + UDP-N-acetyl-alpha-D-glucosamine (R00416, EC 2.7.7.23). Catalysed by bifunctional UDP-N-acetylglucosamine pyrophosphorylase / glucosamine-1-phosphate N-acetyltransferase: glmU (GJB62_26570).

## Modules complete in this genome
  dTDP-L-Rha biosynthesis, Glc-1P => dTDP-L-Rha (M00793)
  GDP-L-Fuc biosynthesis, GDP-Man => GDP-L-Fuc (M01016)
